AGORA2 Streptococcus mutans NMT4863: Purine catabolism
Organism: Streptococcus mutans NMT4863
15 reactions and 17 genes.

- 5-amino-1-(5-phospho-D-ribosyl)imidazole-4-carboxylate + proton => 5-amino-1-(5-phospho-D-ribosyl)imidazole + Carbon dioxide in the cytosol. 5aizc decarboxylase (EC 4.1.1.21), encoded by (SMU57_RS01780 and SMU57_RS01785) or SMU57_RS01780 or SMU57_RS01785. MetaNetX MNXR81638.
- 5-Hydroxyisourate + Water <=> 5-Hydroxy-2-oxo-4-ureido-2,5-dihydro-1H-imidazole-5-carboxylate + proton in the cytosol. 5-Hydroxyisourate amidohydrolase, encoded by WP_002265059.1 or SMU57_RS09165.
- Adenosine + Water + proton => Inosine + Ammonium in the cytosol. Adenosine Deaminase (EC 3.5.4.4), encoded by WP_002279056.1 or SMU57_RS03745. Rhea 24411; KEGG R01560; MetaNetX MNXR95432.
- Inosine + hydrogenphosphate <=> Hypoxanthine + alpha-D-Ribose 1-phosphate in the cytosol. Purine-Nucleoside Phosphorylase (Inosine) (EC 2.4.2.1, 2.4.2.15), encoded by (SMU57_RS03395 or SMU57_RS03405) or (WP_002282059.1 or WP_002264102.1 or WP_002273316.1). Rhea 27649; KEGG R01863; MetaNetX MNXR103347.
- Deoxyinosine + hydrogenphosphate <=> 2-Deoxy-D-ribose 1-phosphate + Hypoxanthine in the cytosol. Purine-Nucleoside Phosphorylase (Deoxyinosine) (EC 2.4.2.1, 2.4.2.4), encoded by (SMU57_RS03395 or SMU57_RS03405) or (WP_002264102.1 or WP_002273316.1 or WP_002282059.1). Rhea 27753; KEGG R02748; MetaNetX MNXR103348.
- 2-deoxyadenosine + hydrogenphosphate <=> 2-Deoxy-D-ribose 1-phosphate + Adenine in the cytosol. Purine-Nucleoside Phosphorylase (Deoxyadenosine) (EC 2.4.2.1), encoded by (SMU57_RS03405 or SMU57_RS03395) or (WP_002264102.1 or WP_002273316.1 or WP_002282059.1). Rhea 27745; KEGG R02557; MetaNetX MNXR103344.
- Deoxyguanosine + hydrogenphosphate <=> 2-Deoxy-D-ribose 1-phosphate + Guanine in the cytosol. Purine-Nucleoside Phosphorylase (Deoxyguanosine) (EC 2.4.2.1, 2.4.2.4), encoded by (SMU57_RS03395 or SMU57_RS03405) or (WP_002282059.1 or WP_002264102.1 or WP_002273316.1). Rhea 27741; KEGG R01969; MetaNetX MNXR103346.
- Guanine + Water + proton => Ammonium + Xanthine in the cytosol. Guanine Deaminase (EC 3.5.4.3), encoded by SMU57_RS03745 or WP_002279056.1. Rhea 14668; KEGG R01676; MetaNetX MNXR100464.
- Water + Xanthine <=> 5-Ureido-4-imidazole carboxylate + proton in the cytosol. Xanthine hydrolysis, encoded by SMU57_RS09185.
- Diphosphate + Xanthosine 5-phosphate <=> 5-Phospho-alpha-D-ribose 1-diphosphate + Xanthine in the cytosol. Xanthine phosphoribosyltransferase, reversible (EC 2.4.2.22, 2.4.2.8), encoded by hpt [WP_002262637.1] or SMU57_RS01115. MetaNetX MNXR70076.
- Guanosine + hydrogenphosphate <=> Guanine + alpha-D-Ribose 1-phosphate in the cytosol. Purine-Nucleoside Phosphorylase (Guanosine) (EC 2.4.2.1, 2.4.2.15), encoded by (SMU57_RS03405 or SMU57_RS03395) or (WP_002273316.1 or WP_002264102.1 or WP_002282059.1). Rhea 13236; KEGG R02147; MetaNetX MNXR103345.
- Nebularine + hydrogenphosphate <=> Purine + alpha-D-Ribose 1-phosphate in the cytosol. Purine nucleoside:orthophosphate ribosyltransferase, encoded by WP_002264102.1 or WP_002273316.1 or WP_002282059.1.
- hydrogenphosphate + Urate-3-ribonucleoside <=> alpha-D-Ribose 1-phosphate + Urate in the cytosol. Urate-3-ribonucleoside:orthophosphate D-ribosyltransferase, encoded by WP_002281782.1 or SMU57_RS08790.
- N-Formimidoylglycine <=> 4-Imidazolone + Water + proton in the cytosol. N-Formiminoglycine hydroxylase, encoded by SMU57_RS09185.
- Water + IMP => Inosine + hydrogenphosphate in the cytosol. 5-Nucleotidase (IMP) (EC 3.1.3.5, 3.1.3.99), encoded by SMU57_RS09160. Rhea 27721; KEGG R01126; MetaNetX MNXR102030.